One subsystem of Bordetella_SEED_model (cristalzucsd/Achromobacter_xylosoxidans), a genome-scale metabolic model of Achromobacter: 4 reactions and 3 genes.
The model file names no subsystems; reactions are grouped by the subsystem or pathway that their identifiers have in BiGG, VMH, KEGG or MetaCyc, so a group may be only a fragment of its pathway.

1. ammonium-hydroxide:NADP+ oxidoreductase, EC 1.6.6.-, 1.7.1.15, 1.7.1.4
   3 NADH + 5 H+ + Nitrite => 2 H2O + 3 NAD + NH3  (cytosol_0)
   Genes: unknown gene and fig|222.273.peg.5167 and fig|222.273.peg.5166

2. Nitrite reductase NADPH, EC 1.7.1.4
   3 NADPH + 5 H+ + Nitrite => 2 H2O + 3 NADP + NH3  (cytosol_0)
   Genes: fig|222.273.peg.5167 or fig|222.273.peg.5166

3. Cyanate C-N-lyase, EC 4.2.1.104
   H+ + H2CO3 + Cyanate <=> CO2 + Carbamate  (cytosol_0)
   Genes: fig|222.273.peg.4160

4. carbamate hydro-lyase, EC 3.5.1.110, 4.2.1.104
   2 H+ + Carbamate <=> CO2 + NH3  (cytosol_0)
   Genes: fig|222.273.peg.4160

Subsystem: Nitrogen metabolism